bin_009 (David-Lee86/min-com-choc): bis(guanylyl molybdopterin) cofactor sulfurylation
Organism: an organism or community that the file does not name
3 reactions and 5 genes.

1. RXN-21562
   bis(guanylyl molybdopterin) cofactor + a bis(guanylyl molybdopterin) cofactor chaperone -> a [bis(guanylyl molybdopterin) cofactor chaperone]-bis(guanylyl molybdopterin) cofactor  (cytosol)

2. RXN-21550
   a [bis(guanylyl molybdopterin) cofactor chaperone]-bis(guanylyl molybdopterin) cofactor + a [bis(guanylyl molybdopterin) cofactor chaperone]-S-sulfanyl-L-cysteine + a reduced two electron carrier -> a [bis(guanylyl molybdopterin) cofactor chaperone]-L-cysteine + sulfo-bis(guanylyl molybdopterin) cofactor + H2O + an oxidized electron carrier  (cytosol)

3. IscS
   L-cysteine + a [bis(guanylyl molybdopterin) cofactor chaperone]-L-cysteine -> L-alanine + a [bis(guanylyl molybdopterin) cofactor chaperone]-S-sulfanyl-L-cysteine  (cytosol)
   Genes: (bin_009_contig6_47264_48112_-) or (bin_009_contig6_46488_47234_-) or (bin_009_contig19_49393_50646_-) or (bin_009_contig6_48112_48408_-) or (bin_009_contig6_46036_46386_-)